Vitamin D metabolism in Homo sapiens
Subsystem of humanGEM (SysBioChalmers/EnzymeConstrained_humanModels), a genome-scale metabolic model of Homo sapiens. It holds 35 reactions and 10 genes.

- H+ + NADPH + O2 + vitamin D3 -> calcidiol + H2O + NADP+ in the mitochondria. HMR_2117 (EC 1.14.13.-), encoded by CYP2E1 or CYP27A1. PMID 7937829.
- 23s,25-dihydroxyvitamin D3 + H2O + NADP+ <-> calcidiol + H+ + NADPH + O2 in the mitochondria. HMR_2130 (EC 1.14.13.-), encoded by COQ6 or CYP2E1 or CYP4V2. PMID 11012668.
- calcidiol + H+ + NADPH + O2 -> (24R)-24,25-dihydroxycalciol + H2O + NADP+ in the mitochondria. HMR_2138 (EC 1.14.13.126), encoded by CYP24A1. PMID 12466393, 12485911.
- (24R)-24,25-dihydroxycalciol + H+ + NADH + O2 -> calcitetrol + H2O + NAD+ in the mitochondria. HMR_2140 (EC 1.14.13.126), encoded by CYP24A1.
- calcitetrol + NADPH + O2 -> 24-oxo-1alpha,25-dihydroxyvitamin D3 + H+ + H2O + NADP+ in the mitochondria. HMR_2143 (EC 1.14.13.-), encoded by COQ6 or CYP2E1 or CYP4V2.
- 24-oxo-1alpha,25-dihydroxyvitamin D3 + H+ + NADPH + O2 -> 24-oxo-1alpha,23,25-trihydroxyvitamin D3 + H2O + NADP+ in the mitochondria. HMR_2145 (EC 1.14.13.-), encoded by COQ6 or CYP2E1 or CYP4V2. PMID 11012668.
- (24R)-24,25-dihydroxycalciol + H+ + NADPH + O2 -> calcitetrol + H2O + NADP+ in the mitochondria. HMR_8006, no gene assigned.
- (24R)-24,25-dihydroxycalciol + H+ + NADH + O2 -> 23S,25,26-trihydroxyvitamin D3 + H2O + NAD+ in the mitochondria. RE1309 (EC 3.4.24.16), encoded by CYP24A1. PMID 11012668.
- 23S,25,26-trihydroxyvitamin D3 + O2 -> 25-hydroxyvitamin D3-26,23-lactol + H2O2 in the mitochondria. HMR_2134 (EC 1.14.13.-), encoded by COQ6 or CYP2E1 or CYP4V2. PMID 11012668.
- 25-hydroxyvitamin D3-26,23-lactol + O2 -> 25-hydroxyvitamin D3-26,23-lactone + H2O2 in the mitochondria. HMR_2136 (EC 1.14.13.-), encoded by COQ6 or CYP2E1 or CYP4V2. PMID 11012668.
- calcidiol + H+ + NADPH + O2 -> calcitriol + H2O + NADP+ in the mitochondria. HMR_8008, encoded by LRP2 and CUBN and CYP27B1 and GC.
- calcitriol + H+ + NADPH + O2 -> calcitroic acid + H2O + NADP+ in the mitochondria. HMR_2128 (EC 1.14.13.126), encoded by CYP24A1. PMID 8506296. Closed in the default model.
- 23s,25-dihydroxyvitamin D3 + H+ + NADH + O2 -> 23S,25,26-trihydroxyvitamin D3 + H2O + NAD+ in the mitochondria. HMR_2132 (EC 1.14.13.-), encoded by COQ6 or CYP2E1 or CYP4V2. PMID 11012668.
- H+ + NADPH + O2 + vitamin D2 -> 25-hydroxyvitamin D2 + H2O + NADP+ in the mitochondria. HMR_7996 (EC 1.14.13.15), encoded by CYP27A1.
- 25-hydroxyvitamin D2 + H+ + NADPH + O2 -> 24R,25-dihyoxyvitamin D2 + H2O + NADP+ in the mitochondria. HMR_7999 (EC 1.14.13.126), encoded by CYP24A1.
- 24R,25-dihyoxyvitamin D2 + H+ + NADPH + O2 -> 1-alpha,24R,25-trihydroxyvitamin D2 + H2O + NADP+ in the mitochondria. HMR_8003, no gene assigned.
- 25-hydroxyvitamin D2 + H+ + NADPH + O2 -> 1-alpha,25-dihydroxyvitamin D2 + H2O + NADP+ in the mitochondria. HMR_8004, encoded by LRP2 and CUBN and CYP27B1 and GC.
- 1-alpha,25-dihydroxyvitamin D2 + H+ + NADPH + O2 -> 1-alpha,24R,25-trihydroxyvitamin D2 + H2O + NADP+ in the mitochondria. HMR_8005, no gene assigned.
- lumisterol 3 <-> previtamin D3 in the cytosol. HMR_8012, no gene assigned.
- previtamin D3 <-> provitamin D3 in the cytosol. HMR_8011, no gene assigned.
- provitamin D3 -> vitamin D3 in the cytosol. HMR 2114, no gene assigned.
- H+ + NADPH + O2 + vitamin D3 -> calcidiol + H2O + NADP+ in the cytosol. HMR_2115 (EC 1.14.13.159), encoded by CYP2R1. PMID 15465040, 7937829.
- calcidiol + H+ + NADPH + O2 -> calcitriol + H2O + NADP+ in the cytosol. HMR_2118 (EC 1.14.13.13), encoded by LRP2 and CUBN and CYP27B1 and GC. PMID 11856765, 12855575.
- calcidiol + H+ + NADPH + O2 -> 23s,25-dihydroxyvitamin D3 + H2O + NADP+ in the cytosol. HMR_2129 (EC 1.14.13.-), encoded by COQ6 or CYP2E1 or CYP4V2. PMID 11012668.
- 23s,25-dihydroxyvitamin D3 + H+ + NADH + O2 -> 23S,25,26-trihydroxyvitamin D3 + H2O + NAD+ in the cytosol. HMR_2131 (EC 1.14.13.-), encoded by COQ6 or CYP2E1 or CYP4V2. PMID 11012668.
- 23S,25,26-trihydroxyvitamin D3 + O2 -> 25-hydroxyvitamin D3-26,23-lactol + H2O2 in the cytosol. HMR_2133 (EC 1.14.13.-), encoded by COQ6 or CYP2E1 or CYP4V2. PMID 11012668.
- 25-hydroxyvitamin D3-26,23-lactol + O2 -> 25-hydroxyvitamin D3-26,23-lactone + H2O2 in the cytosol. HMR_2135 (EC 1.14.13.-), encoded by COQ6 or CYP2E1 or CYP4V2. PMID 11012668.
- calcidiol + H+ + NADPH + O2 -> (24R)-24,25-dihydroxycalciol + H2O + NADP+ in the cytosol. HMR_2137 (EC 1.14.13.126), encoded by CYP24A1. PMID 12466393, 12485911.
- (24R)-24,25-dihydroxycalciol + H+ + NADH + O2 -> calcitetrol + H2O + NAD+ in the cytosol. HMR_2139 (EC 1.14.13.126), encoded by CYP24A1.
- calcitetrol + NADPH + O2 -> 24-oxo-1alpha,25-dihydroxyvitamin D3 + H+ + H2O + NADP+ in the cytosol. HMR_2142 (EC 1.14.13.-), encoded by COQ6 or CYP2E1 or CYP4V2.
- 24-oxo-1alpha,25-dihydroxyvitamin D3 + H+ + NADPH + O2 -> 24-oxo-1alpha,23,25-trihydroxyvitamin D3 + H2O + NADP+ in the cytosol. HMR_2144 (EC 1.14.13.-), encoded by COQ6 or CYP2E1 or CYP4V2. PMID 11012668.
- previtamin D3 <-> vitamin D3 in the cytosol. HMR_8014, no gene assigned.
- previtamin D3 <-> tachysterol 3 in the cytosol. HMR_8013, no gene assigned.
- NADPH + O2 + 24,25,26,27-Tetranor-23-Oxo-Hydroxyvitamin D3 -> calcitroic acid + H2O + NADP+ in the cytosol. RE3144 (EC 2.3.1.16), no gene assigned. PMID 11012668.
- NADPH + O2 + 24,25,26,27-Tetranor-23-Oxo-Hydroxyvitamin D3 -> calcitroic acid + H2O + NADP+ in the mitochondria. RE3144, encoded by CYP24A1. PMID 11012668.